One subsystem of Path2Models BMID000000141001, a genome-scale metabolic model of Maribacter sp. (strain HTCC2170 / KCCM 42371): 27 reactions and 23 genes.
The model assigns no subsystems; reactions are grouped by the KEGG pathway of their KEGG reaction, so a group may be only a fragment of its pathway. Arrows are two-way because the pipeline did not curate directions.

1. ATP:alpha-D-glucose 6-phosphotransferase, EC 2.7.1.1, 2.7.1.2
   H(+) + alpha-D-glucose 6-phosphate(2-) + ADP ⇌ ATP + alpha-D-glucose  (intracellular)
   Genes: FB2170_06640 or FB2170_07529 or FB2170_17456 or FB2170_01906

2. Lactose galactohydrolase, EC 3.2.1.108, 3.2.1.23
   H2O + lactose ⇌ D-galactopyranose + alpha-D-glucose  (intracellular)
   Genes: FB2170_10449 or FB2170_11386 or FB2170_15013

3. alpha-D-Glucose 6-phosphate phosphohydrolase, EC 3.1.3.9
   H2O + alpha-D-glucose 6-phosphate(2-) ⇌ phosphate + alpha-D-glucose  (intracellular)
   Genes: FB2170_01906 or FB2170_06640 or FB2170_07529 or FB2170_17456

4. R03634, EC 3.2.1.22
   raffinose + D-galactopyranose ⇌ stachyose + H2O  (intracellular)
   Genes: FB2170_04735 or FB2170_11716

5. R05549, EC 3.2.1.22
   melibiose + D-galactopyranose ⇌ manninotriose + H2O  (intracellular)
   Genes: FB2170_04735 or FB2170_11716

6. Raffinose galactohydrolase, EC 3.2.1.22
   H2O + raffinose ⇌ sucrose + D-galactopyranose  (intracellular)
   Genes: FB2170_04735 or FB2170_11716

7. Galactosylglycerol galactohydrolase, EC 3.2.1.22
   H2O + 3-beta-D-galactosyl-sn-glycerol ⇌ alditol + D-galactopyranose  (intracellular)
   Genes: FB2170_04735 or FB2170_11716

8. Epimelibiose galactohydrolase, EC 3.2.1.22
   H2O + Epimelibiose ⇌ D-mannopyranose + D-galactopyranose  (intracellular)
   Genes: FB2170_04735 or FB2170_11716

9. Melibiitol galactohydrolase, EC 3.2.1.22
   H2O + 1-O-β-D-glucopyranosyl-D-mannitol ⇌ D-glucitol + D-galactopyranose  (intracellular)
   Genes: FB2170_04735 or FB2170_11716

10. 3-O-alpha-D-Galactosyl-1D-myo-inositol galactohydrolase, EC 3.2.1.22
   H2O + alpha-D-galactosyl-(1->3)-1D-myo-inositol ⇌ myo-inositol + D-galactopyranose  (intracellular)
   Genes: FB2170_04735 or FB2170_11716

11. ATP:D-galactose 1-phosphotransferase, EC 2.7.1.6
   H(+) + alpha-D-galactose 1-phosphate(2-) + ADP ⇌ ATP + D-galactopyranose  (intracellular)
   Genes: FB2170_14568

12. Galactan galactohydrolase, EC 3.2.1.23
   H2O + galactan ⇌ galactan + D-galactopyranose  (intracellular)
   Genes: FB2170_10449 or FB2170_11386 or FB2170_15013

13. melibiose galactohydrolase, EC 3.2.1.20, 3.2.1.22
   melibiose + H2O ⇌ D-glucopyranose + D-galactopyranose  (intracellular)
   Genes: FB2170_04735 or FB2170_11716

14. sucrose glucohydrolase, EC 3.2.1.10, 3.2.1.20, 3.2.1.26, 3.2.1.48
   sucrose + H2O ⇌ beta-D-fructofuranose + D-glucopyranose  (intracellular)
   Genes: FB2170_09306 or FB2170_15338

15. ATP:D-tagatose-6-phosphate 1-phosphotransferase, EC 2.7.1.11, 2.7.1.144, 2.7.1.145, 2.7.1.56
   H(+) + D-tagatose 1,6-bisphosphate + ADP ⇌ ATP + D-tagatofuranose 6-phosphate(2-)  (intracellular)
   Genes: FB2170_09866 or FB2170_16991

16. CTP:D-Tagatose 6-phosphate 1-phosphotransferase, EC 2.7.1.11
   2 H(+) + D-tagatose 1,6-bisphosphate + CDP ⇌ CTP(3-) + D-tagatofuranose 6-phosphate(2-)  (intracellular)
   Genes: FB2170_09866 or FB2170_16991

17. UTP:D-Tagatose 6-phosphate 1-phosphotransferase, EC 2.7.1.11
   2 H(+) + D-tagatose 1,6-bisphosphate + UDP ⇌ UTP (3-) + D-tagatofuranose 6-phosphate(2-)  (intracellular)
   Genes: FB2170_09866 or FB2170_16991

18. ITP:D-Tagatose 6-phosphate 1-phosphotransferase, EC 2.7.1.11
   2 H(+) + D-tagatose 1,6-bisphosphate + IDP ⇌ ITP(3-) + D-tagatofuranose 6-phosphate(2-)  (intracellular)
   Genes: FB2170_09866 or FB2170_16991

19. R08365, EC 3.5.99.-, 5.3.1.-
   H(+) + H2O + D-galactosamine 6-phosphate ⇌ H(+) + NH4(+) + D-tagatofuranose 6-phosphate(2-)  (intracellular)
   Genes: FB2170_11726

20. UTP:alpha-D-galactose-1-phosphate uridylyltransferase, EC 2.7.7.10
   H(+) + diphosphate(3-) + UDP-alpha-D-galactose ⇌ H(+) + UTP (3-) + alpha-D-galactose 1-phosphate(2-)  (intracellular)
   Genes: FB2170_14563 or MetaCyc_GH3X_3146_MONOMER

21. UDP-glucose:alpha-D-galactose-1-phosphate uridylyltransferase, EC 2.7.7.12
   alpha-D-galactose 1-phosphate(2-) + UDP-D-glucose(2-) ⇌ alpha-D-glucose 1-phosphate(2-) + UDP-alpha-D-galactose  (intracellular)
   Genes: FB2170_14563 or MetaCyc_GH3X_3146_MONOMER

22. alpha-D-Glucose 1-phosphate 1,6-phosphomutase, EC 5.4.2.10, 5.4.2.2, 5.4.2.5, 5.4.2.6, 5.4.2.8
   alpha-D-glucose 6-phosphate(2-) ⇌ alpha-D-glucose 1-phosphate(2-)  (intracellular)
   Genes: MetaCyc_GH3X_3009_MONOMER

23. UDP-glucose 4-epimerase, EC 5.1.3.2
   UDP-D-glucose(2-) ⇌ UDP-alpha-D-galactose  (intracellular)
   Genes: FB2170_03295 or MetaCyc_GH3X_936_MONOMER

24. UDP-D-galactopyranose furanomutase, EC 5.4.99.9
   UDP-alpha-D-galactose ⇌ UDP-alpha-D-galactofuranose  (intracellular)

25. D-Galactonate hydro-lyase, EC 4.2.1.6
   D-galactonate ⇌ 2-dehydro-3-deoxy-D-galactonate + H2O  (intracellular)
   Genes: FB2170_02045 or MetaCyc_GH3X_685_MONOMER

26. ATP:2-dehydro-3-deoxy-galactonokinase, EC 2.7.1.58
   H(+) + ADP + 6-phosphonato-2-dehydro-3-deoxy-D-galactate(3-) ⇌ 2-dehydro-3-deoxy-D-galactonate + ATP  (intracellular)

27. 2-dehydro-3-deoxy-D-galactonate-6-phosphate D-glyceraldehyde-3-phosphate-lyase (pyruvate-forming), EC 4.1.2.21
   pyruvate + D-glyceraldehyde 3-phosphate ⇌ 6-phosphonato-2-dehydro-3-deoxy-D-galactate(3-)  (intracellular)
   Genes: MetaCyc_GH3X_684_MONOMER

Subsystem: Galactose metabolism